# Purine metabolism - Streptococcus pyogenes MGAS315 (serotype M3)
KEGG pathway spg00230
Organism: Streptococcus pyogenes MGAS315 (serotype M3) (Prokaryotes > Bacteria > Bacilli > Streptococcus)
Genes are placed on KEGG's reference pathway by orthology. The organism may not use every step.
Class: Metabolism > Nucleotide metabolism

[De novo purine biosynthesis, PRPP + glutamine => IMP (module M00048, complete in this genome)]
1. 5-Phospho-alpha-D-ribose 1-diphosphate + L-Glutamine => 5-Phosphoribosylamine. 5-Phosphoribosylamine + Diphosphate + L-Glutamate <=> L-Glutamine + 5-Phospho-alpha-D-ribose 1-diphosphate + H2O (R01072, EC 2.4.2.14). Catalysed by amidophosphoribosyltransferase: purF (SpyM3_0021).
2. 5-Phosphoribosylamine => 5'-Phosphoribosylglycinamide. ATP + 5-Phosphoribosylamine + Glycine <=> ADP + Orthophosphate + 5'-Phosphoribosylglycinamide (R04144, EC 6.3.4.13). Catalysed by phosphoribosylamine---glycine ligase: purD (SpyM3_0026).
3. 5'-Phosphoribosylglycinamide => 5'-Phosphoribosyl-N-formylglycinamide. 10-Formyltetrahydrofolate + 5'-Phosphoribosylglycinamide <=> Tetrahydrofolate + 5'-Phosphoribosyl-N-formylglycinamide (R04325, EC 2.1.2.2). Catalysed by phosphoribosylglycinamide formyltransferase 1: purN (SpyM3_0023).
4. 5'-Phosphoribosyl-N-formylglycinamide => 2-(Formamido)-N1-(5'-phosphoribosyl)acetamidine. ATP + 5'-Phosphoribosyl-N-formylglycinamide + L-Glutamine + H2O <=> ADP + Orthophosphate + 2-(Formamido)-N1-(5'-phosphoribosyl)acetamidine + L-Glutamate (R04463, EC 6.3.5.3). Catalysed by phosphoribosylformylglycinamidine synthase: purL (SpyM3_0020).
5. 2-(Formamido)-N1-(5'-phosphoribosyl)acetamidine => Aminoimidazole ribotide. ATP + 2-(Formamido)-N1-(5'-phosphoribosyl)acetamidine <=> ADP + Orthophosphate + Aminoimidazole ribotide (R04208, EC 6.3.3.1). Catalysed by phosphoribosylformylglycinamidine cyclo-ligase: purM (SpyM3_0022).
6. Aminoimidazole ribotide => 5-Carboxyamino-1-(5-phospho-D-ribosyl)imidazole. ATP + Aminoimidazole ribotide + HCO3- <=> ADP + Orthophosphate + 5-Carboxyamino-1-(5-phospho-D-ribosyl)imidazole (R07404, EC 6.3.4.18). Catalysed by 5-(carboxyamino)imidazole ribonucleotide synthase: purK (SpyM3_0028).
7. 5-Carboxyamino-1-(5-phospho-D-ribosyl)imidazole <=> 1-(5-Phospho-D-ribosyl)-5-amino-4-imidazolecarboxylate (R07405, EC 5.4.99.18). Catalysed by 5-(carboxyamino)imidazole ribonucleotide mutase: purE (SpyM3_0027).
8. 1-(5-Phospho-D-ribosyl)-5-amino-4-imidazolecarboxylate <=> 1-(5'-Phosphoribosyl)-5-amino-4-(N-succinocarboxamide)-imidazole. ATP + 1-(5-Phospho-D-ribosyl)-5-amino-4-imidazolecarboxylate + L-Aspartate <=> ADP + Orthophosphate + 1-(5'-Phosphoribosyl)-5-amino-4-(N-succinocarboxamide)-imidazole (R04591, EC 6.3.2.6). Catalysed by phosphoribosylaminoimidazole-succinocarboxamide synthase: purC (SpyM3_0019).
9. 1-(5'-Phosphoribosyl)-5-amino-4-(N-succinocarboxamide)-imidazole <=> 1-(5'-Phosphoribosyl)-5-amino-4-imidazolecarboxamide. 1-(5'-Phosphoribosyl)-5-amino-4-(N-succinocarboxamide)-imidazole <=> Fumarate + 1-(5'-Phosphoribosyl)-5-amino-4-imidazolecarboxamide (R04559, EC 4.3.2.2). Catalysed by adenylosuccinate lyase: purB (SpyM3_0030).
10. 1-(5'-Phosphoribosyl)-5-amino-4-imidazolecarboxamide => 1-(5'-Phosphoribosyl)-5-formamido-4-imidazolecarboxamide. 10-Formyltetrahydrofolate + 1-(5'-Phosphoribosyl)-5-amino-4-imidazolecarboxamide <=> Tetrahydrofolate + 1-(5'-Phosphoribosyl)-5-formamido-4-imidazolecarboxamide (R04560, EC 2.1.2.3). Catalysed by phosphoribosylaminoimidazolecarboxamide formyltransferase / IMP cyclohydrolase: purH (SpyM3_0024).
11. 1-(5'-Phosphoribosyl)-5-formamido-4-imidazolecarboxamide <=> IMP. IMP + H2O <=> 1-(5'-Phosphoribosyl)-5-formamido-4-imidazolecarboxamide (R01127, EC 3.5.4.10). Catalysed by phosphoribosylaminoimidazolecarboxamide formyltransferase / IMP cyclohydrolase: purH.

[Guanine ribonucleotide biosynthesis, IMP => GDP,GTP (module M00050, partly present)]
1. IMP => Xanthosine 5'-phosphate. IMP + NAD+ + H2O <=> Xanthosine 5'-phosphate + NADH + H+ (R01130, EC 1.1.1.205). Catalysed by IMP dehydrogenase: guaB (SpyM3_1857).
2. Xanthosine 5'-phosphate => GMP. ATP + Xanthosine 5'-phosphate + Ammonia <=> AMP + Diphosphate + GMP (R01230, EC 6.3.5.2). Catalysed by GMP synthase (glutamine-hydrolysing): guaA (SpyM3_0845). Alternatively: ATP + Xanthosine 5'-phosphate + L-Glutamine + H2O <=> AMP + Diphosphate + GMP + L-Glutamate (R01231, EC 6.3.5.2). Catalysed by GMP synthase (glutamine-hydrolysing): guaA.
3. GMP <=> GDP. ATP + GMP <=> ADP + GDP (R00332, EC 2.7.4.8). Catalysed by guanylate kinase: gmk (SpyM3_1375).
4. GDP <=> GTP. Reaction R00330. No gene is listed for this step.

[Adenine ribonucleotide biosynthesis, IMP => ADP,ATP (module M00049, partly present)]
1. IMP => N6-(1,2-Dicarboxyethyl)-AMP. GTP + IMP + L-Aspartate <=> GDP + Orthophosphate + N6-(1,2-Dicarboxyethyl)-AMP (R01135, EC 6.3.4.4). Catalysed by adenylosuccinate synthase: purA (SpyM3_0125).
2. N6-(1,2-Dicarboxyethyl)-AMP => AMP. N6-(1,2-Dicarboxyethyl)-AMP <=> Fumarate + AMP (R01083, EC 4.3.2.2). Catalysed by adenylosuccinate lyase: purB.
3. AMP <=> ADP. ATP + AMP <=> 2 ADP (R00127, EC 2.7.4.3). Catalysed by adenylate kinase: adk (SpyM3_0061).
4. ADP <=> ATP. Reaction R00331. No gene is listed for this step.

[Further reactions]
  Inosine <=> Hypoxanthine. Inosine + Orthophosphate <=> Hypoxanthine + alpha-D-Ribose 1-phosphate (R01863, EC 2.4.2.1). Catalysed by purine-nucleoside phosphorylase: punA (SpyM3_0611); purine-nucleoside phosphorylase: deoD2 (SpyM3_0612).
  Guanosine <=> Guanine. Guanosine + Orthophosphate <=> Guanine + alpha-D-Ribose 1-phosphate (R02147, EC 2.4.2.1). Catalysed by purine-nucleoside phosphorylase: punA; purine-nucleoside phosphorylase: deoD2.
  D-Ribose 5-phosphate => 5-Phospho-alpha-D-ribose 1-diphosphate. ATP + D-Ribose 5-phosphate <=> AMP + 5-Phospho-alpha-D-ribose 1-diphosphate (R01049, EC 2.7.6.1). Catalysed by ribose-phosphate pyrophosphokinase: prsA (SpyM3_0015), prs (SpyM3_0782).
  1-(5'-Phosphoribosyl)-5-amino-4-imidazolecarboxamide <=> 5-Amino-4-imidazolecarboxyamide. 1-(5'-Phosphoribosyl)-5-amino-4-imidazolecarboxamide + Diphosphate <=> 5-Amino-4-imidazolecarboxyamide + 5-Phospho-alpha-D-ribose 1-diphosphate (R04378, EC 2.4.2.7). Catalysed by adenine phosphoribosyltransferase: apt (SpyM3_0640).
  Hypoxanthine => IMP. IMP + Diphosphate <=> Hypoxanthine + 5-Phospho-alpha-D-ribose 1-diphosphate (R01132, EC 2.4.2.8). Catalysed by hypoxanthine phosphoribosyltransferase: hpt (SpyM3_0011).
  Adenine <=> Deoxyadenosine. Deoxyadenosine + Orthophosphate <=> Adenine + 2-Deoxy-D-ribose 1-phosphate (R02557, EC 2.4.2.1). Catalysed by purine-nucleoside phosphorylase: punA; purine-nucleoside phosphorylase: deoD2.
  dAMP <=> dADP. ATP + dAMP <=> ADP + dADP (R01547, EC 2.7.4.3). Catalysed by adenylate kinase: adk.
  Deoxyinosine <=> Hypoxanthine. Deoxyinosine + Orthophosphate <=> Hypoxanthine + 2-Deoxy-D-ribose 1-phosphate (R02748, EC 2.4.2.1). Catalysed by purine-nucleoside phosphorylase: punA; purine-nucleoside phosphorylase: deoD2.
  AMP <=> Adenine. AMP + Diphosphate <=> Adenine + 5-Phospho-alpha-D-ribose 1-diphosphate (R00190, EC 2.4.2.7). Catalysed by adenine phosphoribosyltransferase: apt.
  Adenosine <=> Adenine. Adenosine + Orthophosphate <=> Adenine + alpha-D-Ribose 1-phosphate (R01561, EC 2.4.2.1). Catalysed by purine-nucleoside phosphorylase: punA; purine-nucleoside phosphorylase: deoD2.
  Xanthine => Xanthosine 5'-phosphate. Xanthosine 5'-phosphate + Diphosphate <=> Xanthine + 5-Phospho-alpha-D-ribose 1-diphosphate (R02142, EC 2.4.2.22, 2.4.2.8). Catalysed by hypoxanthine phosphoribosyltransferase: hpt; xanthine phosphoribosyltransferase: xpt (SpyM3_0794).
  Xanthosine <=> Xanthine. Xanthosine + Orthophosphate <=> Xanthine + alpha-D-Ribose 1-phosphate (R02297, EC 2.4.2.1). Catalysed by purine-nucleoside phosphorylase: punA; purine-nucleoside phosphorylase: deoD2.
  Carbamoyl phosphate => HCO3- + Ammonia. ATP + Ammonia + HCO3- <=> ADP + Carbamoyl phosphate + H2O (R00150, EC 2.7.2.2). Catalysed by carbamate kinase: arcC (SpyM3_1191).
  P1,P4-Bis(5'-adenosyl)tetraphosphate => ADP. P1,P4-Bis(5'-adenosyl)tetraphosphate + H2O <=> 2 ADP (R00125, EC 3.6.1.41). Catalysed by bis(5'-nucleosyl)-tetraphosphatase (symmetrical): SpyM3_0227.
  ADP => dADP. dADP + Thioredoxin disulfide + H2O <=> Thioredoxin + ADP (R02017, EC 1.17.4.1). Catalysed by ribonucleoside-diphosphate reductase alpha chain: nrdE.2 (SpyM3_0303), nrdE.1 (SpyM3_1049); ribonucleoside-diphosphate reductase beta chain: nrdF.2 (SpyM3_0301), nrdF.1 (SpyM3_1050).
  ATP => dATP. ATP + Formate <=> dATP + CO2 + H2O (R11634, EC 1.1.98.6). Catalysed by ribonucleoside-triphosphate reductase (formate): nrdD (SpyM3_1794).
  GMP => IMP. IMP + Ammonia + NADP+ <=> GMP + NADPH + H+ (R01134, EC 1.7.1.7). Catalysed by GMP reductase: SpyM3_0793.
  Guanine => GMP. GMP + Diphosphate <=> Guanine + 5-Phospho-alpha-D-ribose 1-diphosphate (R01229, EC 2.4.2.22, 2.4.2.8). Catalysed by hypoxanthine phosphoribosyltransferase: hpt; xanthine phosphoribosyltransferase: xpt.
  GDP => dGDP. dGDP + Thioredoxin disulfide + H2O <=> GDP + Thioredoxin (R02019, EC 1.17.4.1). Catalysed by ribonucleoside-diphosphate reductase alpha chain: nrdE.2, nrdE.1; ribonucleoside-diphosphate reductase beta chain: nrdF.2, nrdF.1.
  dGTP => dGMP. dGTP + H2O <=> dGMP + Diphosphate (R01855, EC 3.6.1.-). Catalysed by XTP/dITP diphosphohydrolase: SpyM3_0263.
  dGMP <=> dGDP. ATP + dGMP <=> ADP + dGDP (R02090, EC 2.7.4.8). Catalysed by guanylate kinase: gmk.
  N6-Succino-2-amino-2'-deoxyadenylate => dZMP. N6-Succino-2-amino-2'-deoxyadenylate <=> dZMP + Fumarate (R12851, EC 4.3.2.2). Catalysed by adenylosuccinate lyase: purB.
  dZMP => dZDP. dZMP + ATP <=> dZDP + ADP (R12852, EC 2.7.4.8). Catalysed by guanylate kinase: gmk.
  Deoxyguanosine <=> Guanine. Deoxyguanosine + Orthophosphate <=> Guanine + 2-Deoxy-D-ribose 1-phosphate (R01969, EC 2.4.2.1). Catalysed by purine-nucleoside phosphorylase: punA; purine-nucleoside phosphorylase: deoD2.
  GTP => Guanosine 3'-diphosphate 5'-triphosphate. ATP + GTP <=> AMP + Guanosine 3'-diphosphate 5'-triphosphate (R00429, EC 2.7.6.5). Catalysed by GTP diphosphokinase / guanosine-3',5'-bis(diphosphate) 3'-diphosphatase: relA (SpyM3_1701); GTP pyrophosphokinase: SpyM3_0592, SpyM3_0784.
  Guanosine 3',5'-bis(diphosphate) <=> GDP. Guanosine 3',5'-bis(diphosphate) + H2O <=> GDP + Diphosphate (R00336, EC 3.1.7.2). Catalysed by GTP diphosphokinase / guanosine-3',5'-bis(diphosphate) 3'-diphosphatase: relA.
  GTP => dGTP. GTP + Formate <=> dGTP + CO2 + H2O (R11633, EC 1.1.98.6). Catalysed by ribonucleoside-triphosphate reductase (formate): nrdD.
  ITP => IMP. ITP + H2O <=> IMP + Diphosphate (R00720, EC 3.6.1.66). Catalysed by XTP/dITP diphosphohydrolase: SpyM3_0263.
  ADP-ribose => D-Ribose 5-phosphate. ADP-ribose + H2O <=> AMP + D-Ribose 5-phosphate (R01054, EC 3.6.1.13, 3.6.1.-). Catalysed by ADP-ribose diphosphatase: SpyM3_0313.
  alpha-D-Ribose 1-phosphate <=> D-Ribose 5-phosphate (R01057, EC 5.4.2.2, 5.4.2.7). Catalysed by phosphoglucomutase: pgmA (SpyM3_0864), SpyM3_1158; phosphopentomutase: deoB (SpyM3_0609).
  XTP => Xanthosine 5'-phosphate. XTP + H2O <=> Xanthosine 5'-phosphate + Diphosphate (R02720, EC 3.6.1.66). Catalysed by XTP/dITP diphosphohydrolase: SpyM3_0263.
  dITP => 2'-Deoxyinosine 5'-phosphate. dITP + H2O <=> 2'-Deoxyinosine 5'-phosphate + Diphosphate (R03531, EC 3.6.1.66). Catalysed by XTP/dITP diphosphohydrolase: SpyM3_0263.

[Modules complete in this genome]
  De novo purine biosynthesis, PRPP + glutamine => IMP (M00048)
  PRPP biosynthesis, ribose-5P => PRPP (M00005)
